One subsystem of EMBL GEMs Adlercreutzia equolifaciens DSM 19450, a genome-scale metabolic model of Adlercreutzia equolifaciens DSM 19450: 6 reactions and 7 genes.
The model file names no subsystems; reactions are grouped by the subsystem or pathway that their identifiers have in BiGG, VMH, KEGG or MetaCyc, so a group may be only a fragment of its pathway.

1. D-serine dehydrogenase
   NADP+ + D-Serine <-> 2-Aminomalonate semialdehyde + H+ + NADPH  (cytosol)
   Genes: AEQU_RS00445

2. L-serine dehydrogenase, EC 1.1.1.276
   NADP+ + L-Serine <-> 2-Aminomalonate semialdehyde + H+ + NADPH  (cytosol)
   Genes: AEQU_RS00445

3. Phosphoglycerate dehydrogenase, EC 1.1.1.95
   3-Phospho-D-glycerate + NAD+ -> 3-Phosphohydroxypyruvate + H+ + NADH  (cytosol)
   Genes: AEQU_RS02785 or AEQU_RS09485 or serA

4. Phosphoserine transaminase, EC 2.6.1.52
   3-Phosphohydroxypyruvate + L-Glutamate -> 2-Oxoglutarate + O-Phospho-L-serine  (cytosol)
   Genes: serC

5. Phosphoserine phosphatase (L-serine), EC 3.1.3.3
   H2O + O-Phospho-L-serine -> Phosphate + L-Serine  (cytosol)
   Genes: AEQU_RS10345

6. Glycine hydroxymethyltransferase, reversible, EC 2.1.2.1
   L-Serine + 5,6,7,8-Tetrahydrofolate <-> Glycine + H2O + 5,10-Methylenetetrahydrofolate  (cytosol)
   Genes: glyA

Genes: AEQU_RS00445, glyA, AEQU_RS02785, AEQU_RS09485, serA, serC, AEQU_RS10345

Subsystem: Glycine and Serine Metabolism